One subsystem of S_salivarius (behzadk/ParaGEM), a genome-scale metabolic model of an organism or community that the file does not name: 6 reactions and 4 genes.
The model file names no subsystems; reactions are grouped by the subsystem or pathway that their identifiers have in BiGG, VMH, KEGG or MetaCyc, so a group may be only a fragment of its pathway.

reaction | equation | compartment | EC | gene rule | PMID
Glucose 6 phosphate isomerase | D-Glucose 6-phosphate <=> Beta D glucose 6 phosphate | cytosol | 5.3.1.9 | DSM20560_01629 | -
Ribose-5-phosphate isomerase | Alpha-D-Ribose 5-phosphate <=> D-Ribulose 5-phosphate | cytosol | 5.3.1.6 | DSM20560_01508 | -
Ribulose 5-phosphate 3-epimerase | D-Ribulose 5-phosphate <=> D-Xylulose 5-phosphate | cytosol | 5.1.3.1 | DSM20560_00376 | -
Transketolase | Alpha-D-Ribose 5-phosphate + D-Xylulose 5-phosphate <=> Glyceraldehyde 3-phosphate + Sedoheptulose 7-phosphate | cytosol | 2.2.1.1 | DSM20560_00331 | -
Transaldolase | Glyceraldehyde 3-phosphate + Sedoheptulose 7-phosphate <=> D-Erythrose 4-phosphate + D-Fructose 6-phosphate | cytosol | 2.2.1.2 | - | -
Transketolase | D-Erythrose 4-phosphate + D-Xylulose 5-phosphate <=> D-Fructose 6-phosphate + Glyceraldehyde 3-phosphate | cytosol | 2.2.1.1 | DSM20560_00331 | -

Genes: DSM20560_01629, DSM20560_00376, DSM20560_01508, DSM20560_00331

Subsystem: Pentose phosphate pathway